One subsystem of Lreu_draft_3_add_metacyc (Lactobacillus_reuteri_MM41A_GEM), a genome-scale metabolic model of Limosilactobacillus reuteri: 25 reactions and 11 genes.
The model file names no subsystems; reactions are grouped by the subsystem or pathway that their identifiers have in BiGG, VMH, KEGG or MetaCyc, so a group may be only a fragment of its pathway.

- Dodecanoyl-ACP (n-C12:0ACP) + H+ + Phosphate → Acyl carrier protein + Dodecanoly-phosphate (n-C12:0) in the cytosol. Acyl-(acyl carrier protein):phosphate acyltransferase (C12:0), encoded by b1094_missing and MBLCLPDI_01293.
- H+ + Myristoyl-ACP (n-C14:0ACP) + Phosphate → Acyl carrier protein + Tetradecanoyl-phosphate (n-C14:0) in the cytosol. Acyl-(acyl carrier protein):phosphate acyltransferase (C14:0), encoded by b1094_missing and MBLCLPDI_01293.
- H+ + Phosphate + Cis-tetradec-7-enoyl-[acyl-carrier protein] (n-C14:1) → Acyl carrier protein + Tetradecanoyl-phosphate (n-C14:1) in the cytosol. Acyl-(acyl carrier protein):phosphate acyltransferase (C14:1), encoded by b1094_missing and MBLCLPDI_01293.
- H+ + Palmitoyl-ACP (n-C16:0ACP) + Phosphate → Acyl carrier protein + Hexadecanoyl-phosphate (n-C16:0) in the cytosol. Acyl-(acyl carrier protein):phosphate acyltransferase (C16:0), encoded by b1094_missing and MBLCLPDI_01293.
- H+ + Cis-hexadec-9-enoyl-[acyl-carrier protein] (n-C16:1) + Phosphate → Acyl carrier protein + Hexadecanoyl-phosphate (n-C16:1) in the cytosol. Acyl-(acyl carrier protein):phosphate acyltransferase (C16:1), encoded by b1094_missing and MBLCLPDI_01293.
- H+ + Octadecanoyl-ACP (n-C18:0ACP) + Phosphate → Acyl carrier protein + Octadecanoyl-phosphate (n-C18:0) in the cytosol. Acyl-(acyl carrier protein):phosphate acyltransferase (C18:0), encoded by b1094_missing and MBLCLPDI_01293.
- H+ + Cis-octadec-11-enoyl-[acyl-carrier protein] (n-C18:1) + Phosphate → Acyl carrier protein + Octadecanoyl-phosphate (n-C18:1) in the cytosol. Acyl-(acyl carrier protein):phosphate acyltransferase (C18:1), encoded by b1094_missing and MBLCLPDI_01293.
- Acetol cytosol + H+ + Nicotinamide adenine dinucleotide - reduced → (R)-Propane-1,2-diol + Nicotinamide adenine dinucleotide in the cytosol. Aldose reductase (acetol), encoded by MBLCLPDI_02000.
- 2 S-Adenosyl-L-methionine + Phosphatidylethanolamine (dihexadec-9enoyl, n-C16:1) → 2 S-Adenosyl-L-homocysteine + Cyclopropane phosphatidylethanolamine (dihexadec-9,10-cyclo-anoyl, n-C16:0 cyclo) + 2 H+ in the cytosol. Cyclopropane fatty acid synthase (Phosphatidylethanolamine, n-C16:0) (EC 2.1.1.79), encoded by MBLCLPDI_00135.
- 2 S-Adenosyl-L-methionine + Phosphatidylglycerol (dihexadec-9-enoyl, n-C16:1) → 2 S-Adenosyl-L-homocysteine + Cyclopropane phosphatidylglycerol (dihexadec-9,10-cyclo-anoyl, n-C16:0 cyclo) + 2 H+ in the cytosol. Cyclopropane fatty acid synthase (Phosphatidylglycerol, n-C16:0) (EC 2.1.1.79), encoded by MBLCLPDI_00135.
- 2 S-Adenosyl-L-methionine + Phosphatidylethanolamine (dioctadec-11-enoyl, n-C18:1) → 2 S-Adenosyl-L-homocysteine + Cyclopropane phosphatidylethanolamine (dioctadec-11,12-cyclo-anoyl, n-C18:0 cyclo) + 2 H+ in the cytosol. Cyclopropane fatty acid synthase (Phosphatidylethanolamine, n-C18:0) (EC 2.1.1.79), encoded by MBLCLPDI_00135.
- 2 S-Adenosyl-L-methionine + Phosphatidylglycerol (dioctadec-11-enoyl, n-C18:1) → 2 S-Adenosyl-L-homocysteine + Cyclopropane phosphatidylglycerol (dioctadec-11,12-cyclo-anoyl, n-C18:0 cyclo) + 2 H+ in the cytosol. Cyclopropane fatty acid synthase (Phosphatidylglycerol, n-C18:0) (EC 2.1.1.79), encoded by MBLCLPDI_00135.
- CTP + H+ + 1,2-didodecanoyl-sn-glycerol 3-phosphate → CDP-1,2-didodecanoylglycerol + Diphosphate in the cytosol. CDP-diacylglycerol synthetase (n-C12:0) (EC 2.7.7.41), encoded by MBLCLPDI_00776.
- CTP + H+ + 1,2-ditetradecanoyl-sn-glycerol 3-phosphate → CDP-1,2-ditetradecanoylglycerol + Diphosphate in the cytosol. CDP-diacylglycerol synthetase (n-C14:0) (EC 2.7.7.41), encoded by MBLCLPDI_00776.
- CTP + H+ + 1,2-ditetradec-7-enoyl-sn-glycerol 3-phosphate → CDP-1,2-ditetradec-7-enoylglycerol + Diphosphate in the cytosol. CDP-diacylglycerol synthetase (n-C14:1) (EC 2.7.7.41), encoded by MBLCLPDI_00776.
- CTP + H+ + 1,2-dihexadecanoyl-sn-glycerol 3-phosphate → CDP-1,2-dihexadecanoylglycerol + Diphosphate in the cytosol. CDP-diacylglycerol synthetase (n-C16:0) (EC 2.7.7.41), encoded by MBLCLPDI_00776.
- CTP + H+ + 1,2-dihexadec-9-enoyl-sn-glycerol 3-phosphate → CDP-1,2-dihexadec-9-enoylglycerol + Diphosphate in the cytosol. CDP-diacylglycerol synthetase (n-C16:1) (EC 2.7.7.41), encoded by MBLCLPDI_00776.
- CTP + H+ + 1,2-dioctadecanoyl-sn-glycerol 3-phosphate → CDP-1,2-dioctadecanoylglycerol + Diphosphate in the cytosol. CDP-diacylglycerol synthetase (n-C18:0) (EC 2.7.7.41), encoded by MBLCLPDI_00776.
- CTP + H+ + 1,2-dioctadec-11-enoyl-sn-glycerol 3-phosphate → CDP-1,2-dioctadec-11-enoylglycerol + Diphosphate in the cytosol. CDP-diacylglycerol synthetase (n-C18:1) (EC 2.7.7.41), encoded by MBLCLPDI_00776.
- Dihydroxyacetone phosphate + H+ + Nicotinamide adenine dinucleotide - reduced ⇌ Glycerol 3-phosphate + Nicotinamide adenine dinucleotide in the cytosol. Glycerol 3 phosphate dehydrogenase  NAD (EC 1.1.1.8, 1.1.1.94), encoded by MBLCLPDI_00402.
- Sn-Glycero-3-phosphocholine + H2O → Choline + Glycerol 3-phosphate + H+ in the cytosol. Glycerophosphodiester phosphodiesterase (Glycerophosphocholine) (EC 3.1.4.2, 3.1.4.46), encoded by (MBLCLPDI_00070 or LLMG_RS00415_missing) or (lp_2344_missing or lp_1328_missing or MBLCLPDI_00070 or lp_1578_missing).
- Sn-Glycero-3-phosphoethanolamine + H2O → Ethanolamine + Glycerol 3-phosphate + H+ in the cytosol. Glycerophosphodiester phosphodiesterase (Glycerophosphoethanolamine) (EC 3.1.4.2, 3.1.4.46), encoded by (MBLCLPDI_00070 or LLMG_RS00415_missing) or (lp_2344_missing or lp_1328_missing or MBLCLPDI_00070 or lp_1578_missing).
- Glycerophosphoserine + H2O → Glycerol 3-phosphate + H+ + L-Serine in the cytosol. Glycerophosphodiester phosphodiesterase (Glycerophosphoserine) (EC 3.1.4.46), encoded by (MBLCLPDI_00070 or LLMG_RS00415_missing) or (lp_2344_missing or lp_1328_missing or MBLCLPDI_00070 or lp_1578_missing).
- Glycerophosphoglycerol + H2O → Glycerol 3-phosphate + Glycerol + H+ in the cytosol. Glycerophosphodiester phosphodiesterase (Glycerophosphoglycerol) (EC 3.1.4.46), encoded by (MBLCLPDI_00070 or LLMG_RS00415_missing) or (lp_2344_missing or lp_1328_missing or MBLCLPDI_00070 or lp_1578_missing).
- Sn-Glycero-3-phospho-1-inositol + H2O → Glycerol 3-phosphate + H+ + Myo-Inositol in the cytosol. Glycerophosphodiester phosphodiesterase (Glycerophosphoinositol) (EC 3.1.4.44), encoded by (MBLCLPDI_00070 or LLMG_RS00415_missing) or (lp_2344_missing or lp_1328_missing or MBLCLPDI_00070 or lp_1578_missing).

Subsystem: Glycerophospholipid metabolism